Fatty acid activation in an organism or community that the file does not name
Subsystem of SRR9274659.asm1 (Gibbons-Lab/2021_microbiome_course_data), a genome-scale metabolic model of an organism or community that the file does not name. It holds 7 reactions and 7 genes.
The model file names no subsystems; reactions are grouped by the subsystem or pathway that their identifiers have in BiGG, VMH, KEGG or MetaCyc, so a group may be only a fragment of its pathway.

- ATP + CoA + Hexadecanoate (n-C16:0) → AMP + Palmitoyl-CoA (n-C16:0CoA) + Diphosphate in the cytosol. Fatty acid  CoA ligase  hexadecanoate (EC 6.2.1.3), encoded by k141_13_17 or k141_17_146 or k141_17_302 or k141_24_495 or k141_38_51 or k141_4_10.
- ATP + CoA + Hexadecenoate (n-C16:1) → AMP + Hexadecenoyl-CoA (n-C16:1CoA) + Diphosphate in the cytosol. Fatty acid  CoA ligase  hexadecenoate, encoded by k141_13_17 or k141_17_146 or k141_17_302 or k141_24_495 or k141_38_51 or k141_4_10.
- ATP + CoA + Octadecanoate (n-C18:0) → AMP + Diphosphate + Stearoyl-CoA (n-C18:0CoA) in the cytosol. Fatty acid  CoA ligase  octadecanoate (EC 6.2.1.3), encoded by k141_13_17 or k141_17_146 or k141_17_302 or k141_38_51 or k141_4_10.
- ATP + CoA + Octadecenoate (n-C18:1) → AMP + Octadecenoyl-CoA (n-C18:1CoA) + Diphosphate in the cytosol. Fatty acid  CoA ligase  octadecenoate, encoded by k141_13_17 or k141_17_146 or k141_17_302 or k141_24_495 or k141_38_51 or k141_4_10.
- ATP + CoA + Vaccenic acid → AMP + Diphosphate + Vaccenyl coenzyme A in the cytosol. Fatty-acid--CoA ligase, encoded by k141_17_146 or k141_17_302 or k141_4_10.
- ATP + CoA + Linoleic acid (all cis C18:2) n-6 → AMP + Linoleic coenzyme A + Diphosphate in the cytosol. Linoleic acid:CoA ligase (AMP-forming) (EC 6.2.1.3), encoded by k141_13_17 or k141_17_146 or k141_17_302 or k141_38_51 or k141_4_10.
- ATP + CoA + Octanoate (n-C8:0) → AMP + Octanoyl-CoA (n-C8:0CoA) + Diphosphate in the cytosol. Fatty-acid--CoA ligase (octanoate) (EC 6.2.1.3), encoded by k141_13_17 or k141_17_146 or k141_17_302 or k141_38_51 or k141_4_10 or k141_4_89.

Genes: k141_13_17, k141_17_146, k141_17_302, k141_24_495, k141_38_51, k141_4_10, k141_4_89